1496.5450.PATRIC.KEGGprot.bhi (csbl/cdifficile_diet_interactions): Biotin metabolism
Organism: an organism or community that the file does not name
3 reactions and 4 genes.
The model file names no subsystems; reactions are grouped by the subsystem or pathway that their identifiers have in BiGG, VMH, KEGG or MetaCyc, so a group may be only a fragment of its pathway.
Gene identifiers with a prefix, such as sgl:SG1466, appear to be sequence matches in KEGG and can belong to other species.

1. 7,8-Diaminononanoate:carbon-dioxide cyclo-ligase, EC 6.3.3.3
   7-8-Diaminononanoate + ATP + CO2 → Dethiobiotin + ADP + Phosphate + 3 H+  (cytosol)
   Genes: sgl:SG1466

2. Biotin:CoA ligase (AMP-forming), EC 6.2.1.11, 6.3.4.10, 6.3.4.11
   BIOT + ATP → Biotinyl-5-AMP + PPi  (cytosol)
   Genes: cdf:CD630_35580 or hwc:Hqrw_3305 or wci:WS105_0555

3. Biotinyl-5'-AMP:apo-[carboxylase] ligase (AMP-forming), EC 6.3.4.10, 6.3.4.11, 6.3.4.15
   Apo-[carboxylase] + Biotinyl-5-AMP ⇌ Holo-[carboxylase] + AMP + 2 H+  (cytosol)
   Genes: cdf:CD630_35580 or hwc:Hqrw_3305 or wci:WS105_0555

Genes: sgl:SG1466, cdf:CD630_35580, hwc:Hqrw_3305, wci:WS105_0555